One subsystem of EMBL GEMs Vagococcus fluvialis bH819, a genome-scale metabolic model of Vagococcus fluvialis bH819: 5 reactions and 4 genes.
The model file names no subsystems; reactions are grouped by the subsystem or pathway that their identifiers have in BiGG, VMH, KEGG or MetaCyc, so a group may be only a fragment of its pathway.

1. Allantoinase, EC 3.5.2.5
   Allantoin + H2O => Allantoate + H+  (cytosol)
   Genes: WP_086952249.1

2. Carbamate kinase, EC 2.7.2.2
   ATP + CO2 + Ammonium <=> ADP + Carbamoyl phosphate + 2 H+  (cytosol)
   Genes: WP_086952534.1

3. GLYCL 2, EC 2.1.2.10
   CO2 + 5,10-Methylenetetrahydrofolate + Nicotinamide adenine dinucleotide - reduced + Ammonium => Glycine + Nicotinamide adenine dinucleotide + 5,6,7,8-Tetrahydrofolate  (cytosol)
   Genes: WP_086951552.1

4. Nitrite Reductase (Menaquinole-8, periplasm)
   3 Menaquinol 8 [cytosol] + 2 H+ [periplasm] + Nitrite [periplasm] => 3 Menaquinone 8 [cytosol] + 2 H2O [periplasm] + Ammonium [periplasm]

5. Ureidoglycolate hydrolase, EC 3.5.3.19
   2 H+ + H2O + (-)-Ureidoglycolate => CO2 + Glyoxylate + 2 Ammonium  (cytosol)
   Genes: WP_086952258.1

Subsystem: Nitrogen metabolism